One subsystem of Yersinia_pestis_Pestoides_F_SEED_model (yw595/SEED), a genome-scale metabolic model of Yersinia pestis Pestoides F: 9 reactions and 7 genes.

1. L-Histidinol-phosphate phosphohydrolase, EC 3.1.3.15
   H2O + L-histidinol-phosphate -> Phosphate + H+ + L-Histidinol  (cytosol)
   Genes: peg.1507

2. L-Histidinol:NAD+ oxidoreductase, EC 1.1.1.23
   NAD + L-Histidinol <-> NADH + H+ + L-Histidinal  (cytosol)
   Genes: peg.1505

3. L-Histidinal:NAD+ oxidoreductase, EC 1.1.1.23
   H2O + NAD + L-Histidinal <-> NADH + 2 H+ + L-Histidine  (cytosol)
   Genes: peg.1505

4. 5-Amino-2-oxopentanoate:2-oxoglutarate aminotransferase, EC 2.6.1.9
   2-Oxoglutarate + L-histidinol-phosphate <-> L-Glutamate + imidazole acetol-phosphate  (cytosol)
   Genes: peg.1506

5. 1-(5-Phospho-D-ribosyl)-ATP:pyrophosphate phosphoribosyl-transferase, EC 2.4.2.17
   ATP + PRPP -> PPi + Phosphoribosyl-ATP  (cytosol)
   Genes: peg.1504

6. Phosphoribosyl-ATP pyrophosphohydrolase, EC 3.6.1.31
   H2O + Phosphoribosyl-ATP -> PPi + Phosphoribosyl-AMP  (cytosol)
   Genes: peg.1511

7. 1-(5-phospho-D-ribosyl)-AMP 1,6-hydrolase, EC 3.5.4.19
   H2O + Phosphoribosyl-AMP <-> phosphoribosylformiminoaicar-phosphate  (cytosol)
   Genes: peg.1511

8. Imidazole-glycerol-3-phosphate synthase, EC 2.4.2.-, 4.1.3.-, 4.3.2.10
   L-Glutamine + phosphoribulosylformimino-AICAR-phosphate -> L-Glutamate + H+ + D-erythro-imidazol-glycerol-phosphate + AICAR  (cytosol)
   Genes: peg.1508 and peg.1510

9. D-erythro-1-(Imidazol-4-yl)glycerol 3-phosphate hydro-lyase, EC 4.2.1.19
   D-erythro-imidazol-glycerol-phosphate -> H2O + imidazole acetol-phosphate  (cytosol)
   Genes: peg.1507

Genes: peg.1507, peg.1505, peg.1511, peg.1506, peg.1504, peg.1508, peg.1510

Subsystem: Histidine Biosynthesis